Pentose phosphate pathway in an organism or community that the file does not name
Subsystem of lane122s000540_bin.1.p (franciscozorrilla/soil_auxo), a genome-scale metabolic model of an organism or community that the file does not name. It holds 11 reactions and 16 genes.
The model file names no subsystems; reactions are grouped by the subsystem or pathway that their identifiers have in BiGG, VMH, KEGG or MetaCyc, so a group may be only a fragment of its pathway.

reaction | equation | compartment | EC | gene rule | PMID
G6PDH2r: Glucose 6-phosphate dehydrogenase | D-Glucose 6-phosphate + NADP+ <=> 6-phospho-D-glucono-1,5-lactone + H+ + NADPH | cytosol | 1.1.1.363, 1.1.1.49 | NODE_36_length_66508_cov_15_064066_5 or NODE_66_length_37174_cov_14_924253_8 | -
PGL: 6-phosphogluconolactonase | 6-phospho-D-glucono-1,5-lactone + H2O => 6-Phospho-D-gluconate + H+ | cytosol | 3.1.1.31 | NODE_26_length_89655_cov_14_915001_38 | -
EDD: 6-phosphogluconate dehydratase | 6-Phospho-D-gluconate => 2-Dehydro-3-deoxy-D-gluconate 6-phosphate + H2O | cytosol | 4.2.1.12 | NODE_29_length_85994_cov_15_718950_23 or NODE_50_length_51350_cov_16_865660_38 | -
EDA: 2-dehydro-3-deoxy-phosphogluconate aldolase | 2-Dehydro-3-deoxy-D-gluconate 6-phosphate => Glyceraldehyde 3-phosphate + Pyruvate | cytosol | 4.1.2.14, 4.1.2.55 | NODE_29_length_85994_cov_15_718950_24 | -
TALA: Transaldolase | Glyceraldehyde 3-phosphate + Sedoheptulose 7-phosphate <=> D-Erythrose 4-phosphate + D-Fructose 6-phosphate | cytosol | 2.2.1.2 | NODE_26_length_89655_cov_14_915001_24 | -
TKT2: Transketolase | D-Erythrose 4-phosphate + D-Xylulose 5-phosphate <=> D-Fructose 6-phosphate + Glyceraldehyde 3-phosphate | cytosol | 2.2.1.1 | NODE_12_length_142802_cov_15_138988_13 or NODE_29_length_85994_cov_15_718950_2 or NODE_4_length_217381_cov_16_781408_30 or (NODE_4_length_217381_cov_16_781408_30 and NODE_4_length_217381_cov_16_781408_31) | -
TKT1: Transketolase | Alpha-D-Ribose 5-phosphate + D-Xylulose 5-phosphate <=> Glyceraldehyde 3-phosphate + Sedoheptulose 7-phosphate | cytosol | 2.2.1.1 | NODE_12_length_142802_cov_15_138988_13 or NODE_29_length_85994_cov_15_718950_2 or NODE_4_length_217381_cov_16_781408_30 or (NODE_4_length_217381_cov_16_781408_30 and NODE_4_length_217381_cov_16_781408_31) | -
GND: Phosphogluconate dehydrogenase | 6-Phospho-D-gluconate + NADP+ => CO2 + NADPH + D-Ribulose 5-phosphate | cytosol | 1.1.1.351, 1.1.1.44 | NODE_12_length_142802_cov_15_138988_12 or NODE_15_length_130735_cov_16_262020_31 | -
RPE: Ribulose 5-phosphate 3-epimerase | D-Ribulose 5-phosphate <=> D-Xylulose 5-phosphate | cytosol | 5.1.3.1 | NODE_100_length_19822_cov_16_453836_9 | -
RPI: Ribose-5-phosphate isomerase | Alpha-D-Ribose 5-phosphate <=> D-Ribulose 5-phosphate | cytosol | 5.3.1.6 | NODE_2_length_257343_cov_15_706751_163 | -
G6PI: Glucose 6 phosphate isomerase | D-Glucose 6-phosphate <=> Beta D glucose 6 phosphate | cytosol | 5.1.3.15, 5.3.1.9 | NODE_7_length_170295_cov_15_512772_62 | -

Genes: NODE_29_length_85994_cov_15_718950_24, NODE_29_length_85994_cov_15_718950_23, NODE_50_length_51350_cov_16_865660_38, NODE_36_length_66508_cov_15_064066_5, NODE_66_length_37174_cov_14_924253_8, NODE_7_length_170295_cov_15_512772_62, NODE_12_length_142802_cov_15_138988_12, NODE_15_length_130735_cov_16_262020_31, NODE_26_length_89655_cov_14_915001_38, NODE_100_length_19822_cov_16_453836_9, NODE_2_length_257343_cov_15_706751_163, NODE_26_length_89655_cov_14_915001_24, NODE_12_length_142802_cov_15_138988_13, NODE_29_length_85994_cov_15_718950_2, NODE_4_length_217381_cov_16_781408_30, NODE_4_length_217381_cov_16_781408_31